One subsystem of AGORA2 Enterobacter lignolyticus G5, a genome-scale metabolic model of Enterobacter lignolyticus G5, version 2.01: 10 reactions and 8 genes.

1. acetyl-CoA C-acyltransferase (butanoyl-CoA) (r), EC 2.3.1.16
   Acetyl-CoA + Butanoyl-CoA <=> 3-Oxohexanoyl-CoA + CoA  (cytosol)
   Genes: (AO703_RS10200 or AO703_RS14960 or AO703_RS00925) or (AO703_RS14960 or AO703_RS10200 or AO703_RS00925 or AO703_RS17215)
   MetaNetX MNXR343

2. acetyl-CoA C-acyltransferase (hexanoyl-CoA) (r), EC 2.3.1.16
   Acetyl-CoA + Hexanoyl-CoA (n-C6:0CoA) <=> 3-Oxooctanoyl-CoA + CoA  (cytosol)
   Genes: AO703_RS00925 or AO703_RS14960 or AO703_RS10200
   MetaNetX MNXR344

3. acetyl-CoA C-acyltransferase (octanoyl-CoA) (r), EC 2.3.1.16
   Acetyl-CoA + Octanoyl-CoA (n-C8:0CoA) <=> 3-Oxodecanoyl-CoA + CoA  (cytosol)
   Genes: AO703_RS00925 or AO703_RS14960 or AO703_RS10200
   MetaNetX MNXR345

4. acetyl-CoA C-acyltransferase (decanoyl-CoA) (r), EC 2.3.1.16
   Acetyl-CoA + Decanoyl-CoA (n-C10:0CoA) <=> 3-Oxododecanoyl-CoA + CoA  (cytosol)
   Genes: AO703_RS14960 or AO703_RS10200 or AO703_RS00925
   MetaNetX MNXR346

5. acetyl-CoA C-acyltransferase (dodecanoyl-CoA) (r), EC 2.3.1.16
   Acetyl-CoA + Dodecanoyl-CoA (n-C12:0CoA) <=> 3-Oxotetradecanoyl-CoA + CoA  (cytosol)
   Genes: AO703_RS14960 or AO703_RS10200 or AO703_RS00925
   MetaNetX MNXR347

6. acetyl-CoA C-acyltransferase (tetradecanoyl-CoA) (r), EC 2.3.1.16
   Acetyl-CoA + Tetradecanoyl-CoA (n-C14:0CoA) <=> 3-oxopalmitoyl-CoA(4-) + CoA  (cytosol)
   Genes: AO703_RS00925 or AO703_RS10200 or AO703_RS14960
   MetaNetX MNXR348

7. Acetyl Coenzyme A Acp Transacylase, EC 2.3.1.38
   acyl carrier protein + Acetyl-CoA <=> Acetyl-ACP + CoA  (cytosol)
   Genes: AO703_RS08710 and AO703_RS08730
   MetaNetX MNXR35617

8. Butyrobetainyl-CoA conversion to crotonobetainyl-CoA
   gamma-butyrobetainyl-CoA + NAD+ <=> crotonobetainyl-CoA + H+ + NADH  (cytosol)

9. crotonobetainyl-CoA: carnitine CoA transferase, EC 2.8.3.21
   L-Carnitine + crotonobetainyl-CoA <=> L-Carnitinyl-CoA + crotonobetaine  (cytosol)
   Genes: AO703_RS09885
   MetaNetX MNXR94174

10. Malonyl Coenzyme A-Acp Transacylase, EC 2.3.1.85
   acyl carrier protein + Malonyl-CoA <=> CoA + Malonyl-[acyl-carrier protein]  (cytosol)
   Genes: AO703_RS08715
   MetaNetX MNXR35619

Genes: AO703_RS10200, AO703_RS14960, AO703_RS00925, AO703_RS17215, AO703_RS08710, AO703_RS08730, AO703_RS09885, AO703_RS08715

Subsystem: Fatty acid oxidation